Citric Acid Cycle in Pseudomonas putida KT2440
Subsystem of m9-EX_T4hcinnm_e:4.04Context_Model (extrevaro/e-merlin), a genome-scale metabolic model of Pseudomonas putida KT2440. It holds 9 reactions and 17 genes.
The model file names no subsystems; reactions are grouped by the subsystem or pathway that their identifiers have in BiGG, VMH, KEGG or MetaCyc, so a group may be only a fragment of its pathway.

1. Fumarase, EC 4.2.1.2
   Fumarate + H2O <=> L-Malate  (cytosol)
   Genes: PP_0897 or PP_0944 or PP_1755

2. Malate dehydrogenase, EC 1.1.1.299, 1.1.1.37
   L-Malate + NAD+ <=> H+ + NADH + Oxaloacetate  (cytosol)
   Genes: PP_0654

3. Citrate synthase, EC 2.3.3.1, 2.3.3.16, 2.3.3.3
   Acetyl-CoA + H2O + Oxaloacetate => Citrate + CoA + H+  (cytosol)
   Genes: PP_4194

4. Aconitase (half-reaction A, Citrate hydro-lyase), EC 4.2.1.3
   Citrate <=> Cis-Aconitate + H2O  (cytosol)
   Genes: PP_2112 or PP_2339

5. Aconitase (half-reaction B, Isocitrate hydro-lyase), EC 4.2.1.3
   Cis-Aconitate + H2O <=> Isocitrate  (cytosol)
   Genes: PP_2112 or PP_2339

6. Isocitrate dehydrogenase (NADP), EC 1.1.1.42
   Isocitrate + NADP+ <=> 2-Oxoglutarate + CO2 + NADPH  (cytosol)
   Genes: PP_4011 or PP_4012

7. 2-Oxogluterate dehydrogenase, EC 1.2.1.52, 1.2.4.2, 1.8.1.4
   2-Oxoglutarate + CoA + NAD+ => CO2 + NADH + Succinyl-CoA  (cytosol)
   Genes: PP_4187 and PP_4188 and PP_4189

8. Succinyl-CoA synthetase (ADP-forming), EC 6.2.1.5
   ATP C10H12N5O13P3 + CoA + Succinate <=> ADP C10H12N5O10P2 + Phosphate + Succinyl-CoA  (cytosol)
   Genes: PP_4185 and PP_4186

9. Malate dehydrogenase (ubiquinone 8 as acceptor)
   L-Malate + Ubiquinone-8 => Oxaloacetate + Ubiquinol-8  (cytosol)
   Genes: PP_0751 or PP_1251 or PP_2925